Ubiquinone and other terpenoid-quinone biosynthesis in Enterococcus faecalis UAA943
Subsystem of AGORA2 Enterococcus faecalis UAA943, a genome-scale metabolic model of Enterococcus faecalis UAA943, version 2.01. It holds 24 reactions and 11 genes.

reaction | equation | compartment | EC | gene rule | PMID
CHRPL: Chorismate pyruvate lyase | chorismate => 4-hydroxybenzoate + Pyruvate | cytosol | 4.1.3.40 | - | -
HBZOPT: Hydroxybenzoate octaprenyltransferase | 4-hydroxybenzoate + all-trans-Octaprenyl diphosphate => 3-Octaprenyl-4-hydroxybenzoate + Diphosphate | cytosol | 2.5.1.39 | - | -
OPHBDC: Octaprenyl-hydroxybenzoate decarboxylase | 3-Octaprenyl-4-hydroxybenzoate + proton => 2-Octaprenylphenol + Carbon dioxide | cytosol | 4.1.1.- | - | -
OPHHX3: 2-Octaprenylphenol hydroxylase (anaerobic) | 2-Octaprenylphenol + 2 ATP + 3 Water + Nicotinamide adenine dinucleotide => 2-Octaprenyl-6-hydroxyphenol + 2 ADP + 3 proton + Nicotinamide adenine dinucleotide - reduced + 2 hydrogenphosphate | cytosol | - | - | -
OHPHM: 2-octaprenyl-6-hydroxyphenol methylase | 2-Octaprenyl-6-hydroxyphenol + S-Adenosyl-L-methionine => 2-Octaprenyl-6-methoxyphenol + S-Adenosyl-L-homocysteine + proton | cytosol | 2.1.1.222, 2.1.1.64 | - | -
OMPHHX3: 2-octaprenyl-6-methoxyphenol hydroxylase (anaerobic) | 2-Octaprenyl-6-methoxyphenol + 2 ATP + 3 Water + Nicotinamide adenine dinucleotide => 2-Octaprenyl-6-methoxy-1,4-benzoquinol + 2 ADP + 3 proton + Nicotinamide adenine dinucleotide - reduced + 2 hydrogenphosphate | cytosol | 1.14.13.- | - | -
OMBZLM: 2-Octaprenyl-6-methoxy-benzoquinol methylase | 2-Octaprenyl-6-methoxy-1,4-benzoquinol + S-Adenosyl-L-methionine => 2-Octaprenyl-3-methyl-6-methoxy- 1,4-benzoquinol + S-Adenosyl-L-homocysteine + proton | cytosol | 2.1.1.201 | - | -
OMMBLHX3: 2-Octaprenyl-3-methyl-6-methoxy-1,4-benzoquinol hydroxylase (anaerobic) | 2-Octaprenyl-3-methyl-6-methoxy- 1,4-benzoquinol + 2 ATP + 3 Water + Nicotinamide adenine dinucleotide => 2-Octaprenyl-3-methyl-5-hydroxy-6-methoxy-1,4-benzoquinol + 2 ADP + 3 proton + Nicotinamide adenine dinucleotide - reduced + 2 hydrogenphosphate | cytosol | 1.14.13.- | - | -
DMQMT: 3-Dimethylubiquinonol 3-methyltransferase | 2-Octaprenyl-3-methyl-5-hydroxy-6-methoxy-1,4-benzoquinol + S-Adenosyl-L-methionine => S-Adenosyl-L-homocysteine + proton + Ubiquinol-8 | cytosol | 2.1.1.64 | - | -
AMMQT72: S-adenosylmethione,2-demthylmenaquinone methyltransferase (menaquinone 7) | S-Adenosyl-L-homocysteine + Menaquinol 7 + Nicotinamide adenine dinucleotide phosphate => 2-Demethylmenaquinone 7 + S-Adenosyl-L-methionine + Nicotinamide adenine dinucleotide phosphate - reduced | cytosol | - | - | -
DHNAOT7: 1,4-dihydroxy-2-naphthoate polyprenyltransferase | 2-Demethylmenaquinone 7 + Carbon dioxide + Nicotinamide adenine dinucleotide - reduced + Diphosphate => 1,4-Dihydroxy-2-naphthoate + all-trans-Heptaprenyl diphosphate + Nicotinamide adenine dinucleotide | cytosol | 2.5.1.74 | - | -
DHNAOT: 1,4-dihydroxy-2-naphthoate octaprenyltransferase | 1,4-Dihydroxy-2-naphthoate + all-trans-Octaprenyl diphosphate => 2-Demethylmenaquinone 8 + Carbon dioxide + proton + Diphosphate | cytosol | - | 1157377.3.1885.peg or 1157377.3.2726.peg | -
AMMQT8r: S-adenosylmethione:2-demthylmenaquinone methyltransferase (menaquinone 8) | 2-Demethylmenaquinone 8 + S-Adenosyl-L-methionine <=> S-Adenosyl-L-homocysteine + proton + Menaquinone 8 | cytosol | - | - | -
DHNAOT4: 1,4-dihydroxy-2-naphthoate octaprenyltransferase | 1,4-Dihydroxy-2-naphthoate + proton + all-trans-Octaprenyl diphosphate => 2-Demethylmenaquinol 8 + Carbon dioxide + Diphosphate | cytosol | 2.5.1.74 | - | -
AMMQLT8: S-adenosylmethione:2-demthylmenaquinole methyltransferase (menaquinone 8) | 2-Demethylmenaquinol 8 + S-Adenosyl-L-methionine => S-Adenosyl-L-homocysteine + proton + Menaquinol 8 | cytosol | 2.1.1.163 | - | -
2S6HCC: 2 succinyl 6 hydroxy 2 4 cyclohexadiene 1 carboxylate synthase | 2-Oxoglutarate + proton + Isochorismate <=> 2-Succinyl-6-hydroxy-2,4-cyclohexadiene-1-carboxylate + Carbon dioxide + Pyruvate | cytosol | 4.2.99.20, 2.2.1.9 | - | -
SUCBZS: O-succinylbenzoate-CoA synthase | 2-Succinyl-6-hydroxy-2,4-cyclohexadiene-1-carboxylate => Water + o-Succinylbenzoate | cytosol | 4.2.1.- | 1157377.3.390.peg or 1157377.3.651.peg | -
SUCBZL: o-succinylbenzoate-CoA ligase | ATP + Coenzyme A + o-Succinylbenzoate => AMP + Diphosphate + O-Succinylbenzoyl-CoA | cytosol | 6.2.1.26 | 1157377.3.386.peg | -
DHNAS: 1,4-dihydroxy-2-naphthoyl-CoA synthase | proton + O-Succinylbenzoyl-CoA => 1,4-Dihydroxy-2-naphthoyl-CoA + Water | cytosol | - | SCU_RS05355 | -
NCOAH: 1,4-dihydroxy-2-naphthoyl-CoA hydrolase | 1,4-Dihydroxy-2-naphthoyl-CoA + Water => Coenzyme A + 1,4-Dihydroxy-2-naphthoate + proton | cytosol | - | 1157377.3.384.peg | -
NPHS: naphthoate synthase | O-Succinylbenzoyl-CoA => Coenzyme A + 1,4-Dihydroxy-2-naphthoate | cytosol | 4.1.3.36 | 1157377.3.385.peg | -
ICHORS: isochorismate synthase | chorismate <=> Isochorismate | cytosol | 5.4.99.6 | 1157377.3.387.peg | -
SEPHCHS: 2-succinyl-5-enolpyruvyl-6-hydroxy-3-cyclohexene-1-carboxylic-acid synthase | 2-Oxoglutarate + proton + Isochorismate => 2-Succinyl-5-enolpyruvyl-6-hydroxy-3-cyclohexene-1-carboxylate + Carbon dioxide | cytosol | 2.2.1.9 | 1157377.3.388.peg | -
SHCHCS3: 2-succinyl-6-hydroxy-2,4-cyclohexadiene-1-carboxylate synthase | 2-Succinyl-5-enolpyruvyl-6-hydroxy-3-cyclohexene-1-carboxylate => 2-Succinyl-6-hydroxy-2,4-cyclohexadiene-1-carboxylate + Pyruvate | cytosol | 4.2.99.20 | 1157377.3.389.peg | -

Genes: 1157377.3.1885.peg, 1157377.3.2726.peg, SCU_RS05355, 1157377.3.387.peg, 1157377.3.384.peg, 1157377.3.385.peg, 1157377.3.388.peg, 1157377.3.389.peg, 1157377.3.386.peg, 1157377.3.390.peg, 1157377.3.651.peg